One subsystem of KBase model GCF_000550765.1, a genome-scale metabolic model of Komagataeibacter xylinus E25: 36 reactions and 33 genes.
The model file names no subsystems; reactions are grouped by the subsystem or pathway that their identifiers have in BiGG, VMH, KEGG or MetaCyc, so a group may be only a fragment of its pathway.

1. ATP:CMP phosphotransferase, EC 2.7.4.14, 2.7.4.25
   ATP + CMP + H+ ⇌ ADP + CDP  (cytosol)
   Genes: H845_RS11040

2. 2'-Deoxycytidine diphosphate:oxidized-thioredoxin 2'-oxidoreductase, EC 1.17.4.1
   CDP + trdrd → H2O + dCDP + trdox  (cytosol)
   Genes: (H845_RS06840 and H845_RS08760) or H845_RS08765

3. ATP:dCDP phosphotransferase, EC 2.7.4.6
   ATP + dCDP ⇌ ADP + dCTP  (cytosol)
   Genes: H845_RS03065

4. dCTP aminohydrolase, EC 3.5.4.13
   H2O + H+ + dCTP → NH3 + dUTP  (cytosol)
   Genes: H845_RS12300

5. ATP:dUDP phosphotransferase, EC 2.7.4.6
   ATP + dUDP ⇌ ADP + dUTP  (cytosol)
   Genes: H845_RS03065

6. dUTP nucleotidohydrolase, EC 3.6.1.19, 3.6.1.23
   H2O + dUTP → PPi + 2 H+ + dUMP  (cytosol)
   Genes: H845_RS04190

7. 5,10-Methylenetetrahydrofolate:dUMP C-methyltransferase, EC 2.1.1.45
   5-10-Methylenetetrahydrofolate + dUMP → dTMP + Dihydrofolate  (cytosol)

8. ATP:dTMP phosphotransferase, EC 2.7.4.12, 2.7.4.13, 2.7.4.9
   ATP + H+ + dTMP ⇌ ADP + dTDP  (cytosol)
   Genes: H845_RS08845

9. ATP:dTDP phosphotransferase, EC 2.7.4.6
   ATP + dTDP ⇌ ADP + TTP  (cytosol)
   Genes: H845_RS03065

10. ATP:dCMP phosphotransferase, EC 2.7.4.14, 2.7.4.25
   ATP + H+ + dCMP ⇌ ADP + dCDP  (cytosol)
   Genes: H845_RS11040

11. NADPH:oxidized-thioredoxin oxidoreductase, EC 1.6.4.5, 1.8.1.9
   NADPH + H+ + trdox ⇌ NADP + trdrd  (cytosol)
   Genes: H845_RS09425 and H845_RS12995

12. 2'-Deoxyuridine 5'-diphosphate:oxidized-thioredoxin 2'-oxidoreductase, EC 1.17.4.1
   UDP + trdrd → H2O + dUDP + trdox  (cytosol)
   Genes: (H845_RS06840 and H845_RS08760) or H845_RS08765

13. ATP:CDP phosphotransferase, EC 2.7.4.6
   ATP + CDP ⇌ ADP + CTP  (cytosol)
   Genes: H845_RS03065

14. UTP:ammonia ligase(ADP-forming), EC 6.3.4.2
   ATP + NH3 + UTP ⇌ ADP + Phosphate + CTP + 2 H+  (cytosol)
   Genes: H845_RS09250

15. CTP aminohydrolase, EC 3.5.4.13
   H2O + CTP + H+ → NH3 + UTP  (cytosol)
   Genes: H845_RS12300

16. UTP:L-glutamine amido-ligase (ADP-forming), EC 6.3.4.2
   H2O + ATP + L-Glutamine + UTP → ADP + Phosphate + L-Glutamate + CTP + 2 H+  (cytosol)
   Genes: H845_RS09250

17. ATP:UDP phosphotransferase, EC 2.7.4.6
   ATP + UDP ⇌ ADP + UTP  (cytosol)
   Genes: H845_RS03065

18. Orotidine-5'-phosphate:diphosphate phospho-alpha-D-ribosyl-transferase, EC 2.4.2.10
   PRPP + Orotate → PPi + H+ + Orotidylic acid  (cytosol)
   Genes: H845_RS08740

19. orotidine-5'-phosphate carboxy-lyase (UMP-forming), EC 4.1.1.23
   H+ + Orotidylic acid → CO2 + UMP  (cytosol)
   Genes: H845_RS14960

20. ATP:UMP phosphotransferase, EC 2.7.4.14, 2.7.4.22, 2.7.4.4
   ATP + H+ + UMP → ADP + UDP  (cytosol)

21. (S)-Dihydroorotate amidohydrolase, EC 3.5.2.3
   H2O + S-Dihydroorotate ⇌ H+ + N-Carbamoyl-L-aspartate  (cytosol)
   Genes: H845_RS12340 and H845_RS12080

22. ITP:cytidine 5'-phosphotransferase, EC 2.7.1.48
   ITP + Cytidine ⇌ CMP + H+ + IDP  (cytosol)
   Genes: H845_RS11040

23. P1,P4-bis(5'-uridyl)-tetraphosphate uridylohydrolase, EC 3.6.1.17
   H2O + UppppU → UTP + H+ + UMP  (cytosol)
   Genes: H845_RS12050

24. hydrogen-carbonate:L-glutamine amido-ligase (ADP-forming, carbamate-phosphorylating), EC 6.3.5.5
   H2O + 2 ATP + L-Glutamine + H2CO3 → 2 ADP + Phosphate + L-Glutamate + 2 H+ + Carbamoylphosphate  (cytosol)
   Genes: H845_RS10530 and H845_RS10535

25. Carbamoyl-phosphate:L-aspartate carbamoyltransferase, EC 2.1.3.2
   L-Aspartate + Carbamoylphosphate → Phosphate + H+ + N-Carbamoyl-L-aspartate  (cytosol)
   Genes: H845_RS12075

26. Deoxycytidine aminohydrolase, EC 3.5.4.14, 3.5.4.5
   H2O + H+ + Deoxycytidine → NH3 + Deoxyuridine  (cytosol)
   Genes: H845_RS04285

27. deoxyuridine:orthophosphate 2-deoxy-D-ribosyltransferase, EC 2.4.2.1, 2.4.2.23, 2.4.2.3
   Phosphate + Deoxyuridine ⇌ Uracil + deoxyribose-1-phosphate  (cytosol)
   Genes: H845_RS04140

28. uracil hydro-lyase (adding D-ribose 5-phosphate;pseudouridine-5'-phosphate-forming), EC 3.2.-.-, 4.2.1.70
   Uracil + ribose-5-phosphate → H2O + Pseudouridine 5'-phosphate  (cytosol)
   Genes: (H845_RS07505 and H845_RS14825 and H845_RS02655) or (H845_RS02160 and H845_RS15120 and H845_RS15105 and H845_RS02045)

29. UMP:diphosphate phospho-alpha-D-ribosyltransferase, EC 2.4.2.9
   Uracil + PRPP → PPi + H+ + UMP  (cytosol)
   Genes: H845_RS10550

30. 5,6-Dihydrouracil:NADP+ oxidoreductase, EC 1.3.1.2
   NADP + Hydrouracil ⇌ NADPH + H+ + Uracil  (cytosol)
   Genes: H845_RS07705

31. 5,6-Dihydrouracil amidohydrolase, EC 3.5.2.2
   H2O + Hydrouracil → H+ + 3-Ureidopropanoate  (cytosol)
   Genes: H845_RS07690 and H845_RS03095

32. N-Carbamoyl-beta-alanine amidohydrolase, EC 3.5.1.6
   H2O + 2 H+ + 3-Ureidopropanoate → CO2 + NH3 + beta-Alanine  (cytosol)
   Genes: H845_RS00060

33. 5,6-Dihydrothymine:NADP+ oxidoreductase, EC 1.3.1.2
   NADP + Dihydrothymine ⇌ NADPH + H+ + Thymine  (cytosol)
   Genes: H845_RS07705

34. Cytidine aminohydrolase, EC 3.5.4.5
   H2O + H+ + Cytidine → NH3 + Uridine  (cytosol)
   Genes: H845_RS04285

35. 5,6-Dihydrothymine amidohydrolase, EC 3.5.2.2
   H2O + Dihydrothymine → H+ + 3-Ureidoisobutyrate  (cytosol)
   Genes: H845_RS07690 and H845_RS03095

36. 3-Ureidoisobutyrate amidohydrolase, EC 3.5.1.6
   H2O + 2 H+ + 3-Ureidoisobutyrate → CO2 + NH3 + 3-Aminoisobutanoate  (cytosol)
   Genes: H845_RS00060

Genes: H845_RS11040, H845_RS03065, H845_RS00060, H845_RS14960, H845_RS08740, H845_RS12340, H845_RS12080, H845_RS07505, H845_RS14825, H845_RS02655, H845_RS02160, H845_RS15120, H845_RS15105, H845_RS02045, H845_RS10550, H845_RS09250, H845_RS12075, H845_RS12050, H845_RS12300, H845_RS10530, H845_RS10535, H845_RS04285, H845_RS07690, H845_RS03095, H845_RS07705, H845_RS06840, H845_RS08760, H845_RS08765, H845_RS04140, H845_RS04190, H845_RS08845, H845_RS09425, H845_RS12995

Subsystem: Pyrimidine metabolism